# Fatty acid metabolism - Methanococcus maripaludis X1
KEGG pathway mmd01212
Organism: Methanococcus maripaludis X1 (Prokaryotes > Archaea > Methanobacteriota > Methanococcus)
The steps and any description are KEGG's general ones. This genome's genes are matched to them by orthology.
Class: Pathway map

[Reactions]
- 3-Oxohexanoyl-CoA <=> Butanoyl-CoA + Acetyl-CoA. Acetyl-CoA + Butanoyl-CoA <=> CoA + 3-Oxohexanoyl-CoA (R01177, EC 2.3.1.9). Catalysed by acetyl-CoA C-acetyltransferase: GYY_06890.
- Acetoacetyl-CoA <=> Acetyl-CoA. 2 Acetyl-CoA <=> CoA + Acetoacetyl-CoA (R00238, EC 2.3.1.9). Catalysed by acetyl-CoA C-acetyltransferase: GYY_06890.
